One subsystem of new_model_v3 (LewisLabUCSD/celegans_reconciliation), a genome-scale metabolic model of an organism or community that the file does not name: 7 reactions and 2 genes.

1. AAPSAS, EC 1.2.1.31
   H2O + Delta1-piperideine-6-carboxylate ⇌ L-2-Aminoadipate 6-semialdehyde  (mitochondrion)
   Genes: F01F1.6
   Note: Spontaneous reaction

2. AAPSAS, EC 1.2.1.31
   H2O + Delta1-piperideine-6-carboxylate ⇌ L-2-Aminoadipate 6-semialdehyde  (cytosol)
   Genes: F01F1.6
   Note: Spontaneous reaction

3. RXN_8162_m, EC 1.2.1.31
   NAD+ + 2 H2O + Delta1-piperideine-6-carboxylate ⇌ NADH + H+ + L-2-Aminoadipate  (mitochondrion)
   Genes: F01F1.6
   Note: proteins: F01F1.6

4. RXN_8162_c, EC 1.2.1.31
   2 H2O + NAD+ + Delta1-piperideine-6-carboxylate ⇌ H+ + NADH + L-2-Aminoadipate  (cytosol)
   Genes: F01F1.6
   Note: proteins: F01F1.6

5. 2-aminoadipate aminotransferase, EC 2.6.1.39
   2-Oxoglutarate + L-2-Aminoadipate ⇌ L-Glutamate + 2-Oxoadipate  (cytosol)

6. Saccharopine dehydrogenase (NADP+, L-lysine forming), EC 1.5.1.8
   5 H+ + NADPH + 2-Oxoglutarate + L-Lysine → H2O + NADP+ + saccharopine  (cytosol)
   Genes: R02D3.1
   Note: proteins: R02D3.1

7. Saccharopine dehydrogenase (NAD+, L-glutamate forming), EC 1.5.1.9
   H2O + NAD+ + saccharopine → 6 H+ + NADH + L-Glutamate + L-2-Aminoadipate 6-semialdehyde  (cytosol)
   Genes: R02D3.1
   Note: proteins: R02D3.1

Genes: F01F1.6, R02D3.1

Subsystem: lysine Metabolism